Unassigned in Acinetobacter baumannii IS 116
Subsystem of AGORA2 Acinetobacter baumannii IS 116, a genome-scale metabolic model of Acinetobacter baumannii IS 116, version 2.01. It holds 5 reactions and 4 genes.

reaction | equation | compartment | EC | gene rule | PMID
Propanoate:CoA ligase (AMP-forming) irreversible | ATP + H+ + Propionate → Propinol adenylate + Diphosphate | cytosol | - | ACINIS116_RS08415 | -
Propinol Adenylate:Coa Ligase (AMP-Forming) Ec:6.2.1.17 Ec:6.2.1.1 | Propinol adenylate + CoA ⇌ AMP + H+ + Propanoyl-CoA | cytosol | 6.2.1.17 | ACINIS116_RS08415 | -
ATP:(R)-Glycerate 3-Phosphotransferase Ec:2.7.1.31 | ATP + D-glycerate → 3-Phospho-D-glycerate + ADP + H+ | cytosol | 2.7.1.31 | ACINIS116_RS05960 | -
Isocitrate:NADP+ Oxidoreductase (Decarboxylating) Ec:1.1.1.42 | Isocitrate + NADP+ ⇌ oxalatosuccinate(3-) + H+ + NADPH | cytosol | 1.1.1.42 | ACINIS116_RS05320 or ACINIS116_RS15735 | -
Oxalosuccinate:NADP+ Oxidoreductase (Decarboxylating) Ec:1.1.1.42 | oxalatosuccinate(3-) + H+ → 2-Oxoglutarate + CO2 | cytosol | 1.1.1.42 | ACINIS116_RS05320 or ACINIS116_RS15735 | -

Genes: ACINIS116_RS05320, ACINIS116_RS15735, ACINIS116_RS08415, ACINIS116_RS05960